Chondroitin synthesis in Mus musculus
Subsystem of Mus musculus (SchroederLabWSU/ecMMU1868-TPS), a genome-scale metabolic model of Mus musculus. It holds 106 reactions and 41 genes.

reaction | equation | compartment | EC | gene rule | PMID
UDP-D-galactose:D-xylose galactosyltransferase, Golgi apparatus | 0.0013109 prot_D3Z065 [cytoplasm] + Uridine-5'-Diphosphate-D-Galactose [Golgi] + Xyl-L-Ser (Protein) [Golgi] -> H+ [Golgi] + Gal-Xyl-L-Ser (Protein) [Golgi] + Uridine Diphosphate [Golgi] | several | - | B4galt7 | -
UDP-D-galactose:galactosylxylose galactosyltransferase, Golgi apparatus | Gal-Xyl-L-Ser (Protein) [Golgi] + 128.545 prot_Q91Z92 [cytoplasm] + Uridine-5'-Diphosphate-D-Galactose [Golgi] -> H+ [Golgi] + (Gal)2-Xyl-L-Ser (Protein) [Golgi] + Uridine Diphosphate [Golgi] | several | 2.4.1.134 | B3galt6 | -
UDP-D-glucuronate:galactosylgalactosylxylose glucuronosyltransferase, Golgi apparatus | (Gal)2-Xyl-L-Ser (Protein) [Golgi] + 5.87059 prot_Q5DTF9 [cytoplasm] + Uridine-5'-Diphosphate-Glucuronate [Golgi] -> Chondroitin Sulfate/Heparan Sulfate Linkage Region (Glca-(Gal)2-Xyl-L-Ser (Protein)) [Golgi] + H+ [Golgi] + Uridine Diphosphate [Golgi] | several | - | B3gat1 | -
UDPGal-chondroitin acetylgalactosaminyltransferase I, Golgi | Chondroitin Sulfate/Heparan Sulfate Linkage Region (Glca-(Gal)2-Xyl-L-Ser (Protein)) [Golgi] + 211.517 prot_Q8BJQ9 [cytoplasm] + Uridine-5'-Diphosphate-N-Acetyl-D-Galactosamine [Golgi] -> Chondroitin Sulfate Precursor (GalNac-Glca-(Gal)2-Xyl-L-Ser (Protein)) [Golgi] + H+ [Golgi] + Uridine Diphosphate [Golgi] | several | - | Csgalnact1 | -
Chondroitin 4-sulfotransferase, Golgi apparatus | Chondroitin Sulfate Precursor (GalNac-Glca-(Gal)2-Xyl-L-Ser (Protein)) [Golgi] + 2 3'-Phosphoadenylyl Sulfate [Golgi] + 1.97267 prot_A2AQV2 [cytoplasm] -> Chondroitin Sulfate A (GalNac4S-Glca), B (Idoa2S-GalNac4S), And E (GalNac4,6Dis-Glca), Precursor 1 [Golgi] + 2 H+ [Golgi] + 2 Adenosine 3,5-Bismonophosphate [Golgi] | several | - | Chst14 | -
Chondroitin glucuronyltransferase II, Golgi apparatus | Chondroitin Sulfate A (GalNac4S-Glca), B (Idoa2S-GalNac4S), And E (GalNac4,6Dis-Glca), Precursor 1 [Golgi] + 29.6979 prot_A0A0G2JFI5 [cytoplasm] + Uridine-5'-Diphosphate-Glucuronate [Golgi] -> Chondroitin Sulfate A (GalNac4S-Glca) And B (Idoa2S-GalNac4S), Precursor 2 [Golgi] + H+ [Golgi] + Uridine Diphosphate [Golgi] | several | - | Chpf2 | -
Uridine diphosphoacetylgalactosamine-chondroitin acetylgalactosaminyltransferase II, Golgi | Chondroitin Sulfate A (GalNac4S-Glca) And B (Idoa2S-GalNac4S), Precursor 2 [Golgi] + 26.8211 prot_D6RFA4 [cytoplasm] + 223.978 prot_Q6ZQ11 [cytoplasm] + Uridine-5'-Diphosphate-N-Acetyl-Alpha-D-Glucosamine [Golgi] -> Chondroitin Sulfate A (GalNac4S-Glca) And B (Idoa2S-GalNac4S), Precursor 3 [Golgi] + H+ [Golgi] + Uridine Diphosphate [Golgi] | several | - | Chpf and Chsy1 | -
Chondroitin-glucuronate 5-epimerase | Chondroitin Sulfate A (GalNac4S-Glca) And B (Idoa2S-GalNac4S), Precursor 3 [Golgi] + 0.912804 prot_standard [cytoplasm] -> Chondroitin Sulfate B (Idoa2S-GalNac4S), Precursor 4 [Golgi] | several | - | - | -
Chondroitin 4-sulfotransferase, Golgi apparatus | Chondroitin Sulfate B (Idoa2S-GalNac4S), Precursor 4 [Golgi] + 3'-Phosphoadenylyl Sulfate [Golgi] + 0.672163 prot_D3Z6E3 [cytoplasm] -> Chondroitin Sulfate B (Idoa2S-GalNac4S), Precursor 5 [Golgi] + H+ [Golgi] + Adenosine 3,5-Bismonophosphate [Golgi] | several | - | Chst13 | -
Uronyl 2-sulfotransferase, Golgi | Chondroitin Sulfate B (Idoa2S-GalNac4S), Precursor 5 [Golgi] + 3'-Phosphoadenylyl Sulfate [Golgi] + 0.806467 prot_Q3TRA2 [cytoplasm] -> Chondroitin Sulfate B / Dermatan Sulfate (Idoa2S-GalNac4S) Proteoglycan [Golgi] + H+ [Golgi] + Adenosine 3,5-Bismonophosphate [Golgi] | several | - | Ust | -
Chondroitin 4-sulfotransferase, Golgi apparatus | Chondroitin Sulfate B (Idoa2S-GalNac4S), Precursor 4 [Golgi] + 3'-Phosphoadenylyl Sulfate [Golgi] + 1.97267 prot_A2AQV2 [cytoplasm] -> Chondroitin Sulfate B (Idoa2S-GalNac4S), Precursor 5 [Golgi] + H+ [Golgi] + Adenosine 3,5-Bismonophosphate [Golgi] | several | - | Chst14 | -
Chondroitin 4-sulfotransferase, Golgi apparatus | Chondroitin Sulfate B (Idoa2S-GalNac4S), Precursor 4 [Golgi] + 3'-Phosphoadenylyl Sulfate [Golgi] + 0.163071 prot_B7ZMT9 [cytoplasm] -> Chondroitin Sulfate B (Idoa2S-GalNac4S), Precursor 5 [Golgi] + H+ [Golgi] + Adenosine 3,5-Bismonophosphate [Golgi] | several | - | Chst11 | -
Chondroitin 4-sulfotransferase, Golgi apparatus | Chondroitin Sulfate B (Idoa2S-GalNac4S), Precursor 4 [Golgi] + 3'-Phosphoadenylyl Sulfate [Golgi] + 2.42411 prot_D3YUY0 [cytoplasm] -> Chondroitin Sulfate B (Idoa2S-GalNac4S), Precursor 5 [Golgi] + H+ [Golgi] + Adenosine 3,5-Bismonophosphate [Golgi] | several | - | Chst12 | -
Chondroitin 4-sulfotransferase, Golgi apparatus | Chondroitin Sulfate A (GalNac4S-Glca) And B (Idoa2S-GalNac4S), Precursor 3 [Golgi] + 3'-Phosphoadenylyl Sulfate [Golgi] + 1.97267 prot_A2AQV2 [cytoplasm] -> Chondroitin Sulfate A (GalNac4S-Glca) Proteoglycan [Golgi] + H+ [Golgi] + Adenosine 3,5-Bismonophosphate [Golgi] | several | - | Chst14 | -
Chondroitin 4-sulfotransferase, Golgi apparatus | Chondroitin Sulfate A (GalNac4S-Glca) And B (Idoa2S-GalNac4S), Precursor 3 [Golgi] + 3'-Phosphoadenylyl Sulfate [Golgi] + 0.163071 prot_B7ZMT9 [cytoplasm] -> Chondroitin Sulfate A (GalNac4S-Glca) Proteoglycan [Golgi] + H+ [Golgi] + Adenosine 3,5-Bismonophosphate [Golgi] | several | - | Chst11 | -
Chondroitin 4-sulfotransferase, Golgi apparatus | Chondroitin Sulfate A (GalNac4S-Glca) And B (Idoa2S-GalNac4S), Precursor 3 [Golgi] + 3'-Phosphoadenylyl Sulfate [Golgi] + 0.672163 prot_D3Z6E3 [cytoplasm] -> Chondroitin Sulfate A (GalNac4S-Glca) Proteoglycan [Golgi] + H+ [Golgi] + Adenosine 3,5-Bismonophosphate [Golgi] | several | - | Chst13 | -
Chondroitin 4-sulfotransferase, Golgi apparatus | Chondroitin Sulfate A (GalNac4S-Glca) And B (Idoa2S-GalNac4S), Precursor 3 [Golgi] + 3'-Phosphoadenylyl Sulfate [Golgi] + 2.42411 prot_D3YUY0 [cytoplasm] -> Chondroitin Sulfate A (GalNac4S-Glca) Proteoglycan [Golgi] + H+ [Golgi] + Adenosine 3,5-Bismonophosphate [Golgi] | several | - | Chst12 | -
Uridine diphosphoacetylgalactosamine-chondroitin acetylgalactosaminyltransferase II, Golgi | Chondroitin Sulfate A (GalNac4S-Glca) And B (Idoa2S-GalNac4S), Precursor 2 [Golgi] + 245.341 prot_Q5DTK1 [cytoplasm] + Uridine-5'-Diphosphate-N-Acetyl-Alpha-D-Glucosamine [Golgi] -> Chondroitin Sulfate A (GalNac4S-Glca) And B (Idoa2S-GalNac4S), Precursor 3 [Golgi] + H+ [Golgi] + Uridine Diphosphate [Golgi] | several | - | Chsy3 | -
Uridine diphosphoacetylgalactosamine-chondroitin acetylgalactosaminyltransferase II, Golgi | Chondroitin Sulfate A (GalNac4S-Glca) And B (Idoa2S-GalNac4S), Precursor 2 [Golgi] + 217.118 prot_Q8C1F4 [cytoplasm] + Uridine-5'-Diphosphate-N-Acetyl-Alpha-D-Glucosamine [Golgi] -> Chondroitin Sulfate A (GalNac4S-Glca) And B (Idoa2S-GalNac4S), Precursor 3 [Golgi] + H+ [Golgi] + Uridine Diphosphate [Golgi] | several | - | Csgalnact2 | -
Uridine diphosphoacetylgalactosamine-chondroitin acetylgalactosaminyltransferase II, Golgi | Chondroitin Sulfate A (GalNac4S-Glca) And B (Idoa2S-GalNac4S), Precursor 2 [Golgi] + 211.517 prot_Q8BJQ9 [cytoplasm] + Uridine-5'-Diphosphate-N-Acetyl-Alpha-D-Glucosamine [Golgi] -> Chondroitin Sulfate A (GalNac4S-Glca) And B (Idoa2S-GalNac4S), Precursor 3 [Golgi] + H+ [Golgi] + Uridine Diphosphate [Golgi] | several | - | Csgalnact1 | -
Chondroitin glucuronyltransferase II, Golgi apparatus | Chondroitin Sulfate A (GalNac4S-Glca), B (Idoa2S-GalNac4S), And E (GalNac4,6Dis-Glca), Precursor 1 [Golgi] + 26.8211 prot_D6RFA4 [cytoplasm] + 223.978 prot_Q6ZQ11 [cytoplasm] + Uridine-5'-Diphosphate-Glucuronate [Golgi] -> Chondroitin Sulfate A (GalNac4S-Glca) And B (Idoa2S-GalNac4S), Precursor 2 [Golgi] + H+ [Golgi] + Uridine Diphosphate [Golgi] | several | - | Chpf and Chsy1 | -
Chondroitin glucuronyltransferase II, Golgi apparatus | Chondroitin Sulfate A (GalNac4S-Glca), B (Idoa2S-GalNac4S), And E (GalNac4,6Dis-Glca), Precursor 1 [Golgi] + 245.341 prot_Q5DTK1 [cytoplasm] + Uridine-5'-Diphosphate-Glucuronate [Golgi] -> Chondroitin Sulfate A (GalNac4S-Glca) And B (Idoa2S-GalNac4S), Precursor 2 [Golgi] + H+ [Golgi] + Uridine Diphosphate [Golgi] | several | - | Chsy3 | -
Chondroitin 6-sulfotransferase, Golgi apparatus | Chondroitin Sulfate A (GalNac4S-Glca), B (Idoa2S-GalNac4S), And E (GalNac4,6Dis-Glca), Precursor 1 [Golgi] + 2 3'-Phosphoadenylyl Sulfate [Golgi] + 173.467 prot_Q9EP78 [cytoplasm] -> Chondroitin Sulfate E (GalNac4,6Dis-Glca), Precursor 2 [Golgi] + 2 H+ [Golgi] + 2 Adenosine 3,5-Bismonophosphate [Golgi] | several | - | Chst7 | -
Chondroitin glucuronyltransferase II, Golgi apparatus | Chondroitin Sulfate E (GalNac4,6Dis-Glca), Precursor 2 [Golgi] + 29.6979 prot_A0A0G2JFI5 [cytoplasm] + Uridine-5'-Diphosphate-Glucuronate [Golgi] -> Chondroitin Sulfate E (GalNac4,6Dis-Glca), Precursor 3 [Golgi] + H+ [Golgi] + Uridine Diphosphate [Golgi] | several | - | Chpf2 | -
Uridine diphosphoacetylgalactosamine-chondroitin acetylgalactosaminyltransferase II, Golgi | Chondroitin Sulfate E (GalNac4,6Dis-Glca), Precursor 3 [Golgi] + 26.8211 prot_D6RFA4 [cytoplasm] + 223.978 prot_Q6ZQ11 [cytoplasm] + Uridine-5'-Diphosphate-N-Acetyl-Alpha-D-Glucosamine [Golgi] -> Chondroitin Sulfate E (GalNac4,6Dis-Glca), Precursor 4 [Golgi] + H+ [Golgi] + Uridine Diphosphate [Golgi] | several | - | Chpf and Chsy1 | -
Chondroitin 4-sulfotransferase, Golgi apparatus | Chondroitin Sulfate E (GalNac4,6Dis-Glca), Precursor 4 [Golgi] + 3'-Phosphoadenylyl Sulfate [Golgi] + 1.97267 prot_A2AQV2 [cytoplasm] -> Chondroitin Sulfate E (GalNac4,6Dis-Glca), Precursor 5A [Golgi] + H+ [Golgi] + Adenosine 3,5-Bismonophosphate [Golgi] | several | - | Chst14 | -
Chondroitin 6-sulfotransferase, Golgi apparatus | Chondroitin Sulfate E (GalNac4,6Dis-Glca), Precursor 5A [Golgi] + 3'-Phosphoadenylyl Sulfate [Golgi] + 173.467 prot_Q9EP78 [cytoplasm] -> Chondroitin Sulfate E (GalNac4,6Dis-Glca) Proteoglycan [Golgi] + H+ [Golgi] + Adenosine 3,5-Bismonophosphate [Golgi] | several | - | Chst7 | -
Chondroitin 4-sulfotransferase, Golgi apparatus | Chondroitin Sulfate E (GalNac4,6Dis-Glca), Precursor 4 [Golgi] + 3'-Phosphoadenylyl Sulfate [Golgi] + 0.163071 prot_B7ZMT9 [cytoplasm] -> Chondroitin Sulfate E (GalNac4,6Dis-Glca), Precursor 5A [Golgi] + H+ [Golgi] + Adenosine 3,5-Bismonophosphate [Golgi] | several | - | Chst11 | -
Chondroitin 4-sulfotransferase, Golgi apparatus | Chondroitin Sulfate E (GalNac4,6Dis-Glca), Precursor 4 [Golgi] + 3'-Phosphoadenylyl Sulfate [Golgi] + 0.672163 prot_D3Z6E3 [cytoplasm] -> Chondroitin Sulfate E (GalNac4,6Dis-Glca), Precursor 5A [Golgi] + H+ [Golgi] + Adenosine 3,5-Bismonophosphate [Golgi] | several | - | Chst13 | -
Chondroitin 4-sulfotransferase, Golgi apparatus | Chondroitin Sulfate E (GalNac4,6Dis-Glca), Precursor 4 [Golgi] + 3'-Phosphoadenylyl Sulfate [Golgi] + 2.42411 prot_D3YUY0 [cytoplasm] -> Chondroitin Sulfate E (GalNac4,6Dis-Glca), Precursor 5A [Golgi] + H+ [Golgi] + Adenosine 3,5-Bismonophosphate [Golgi] | several | - | Chst12 | -
Chondroitin 6-sulfotransferase, Golgi apparatus | Chondroitin Sulfate E (GalNac4,6Dis-Glca), Precursor 4 [Golgi] + 3'-Phosphoadenylyl Sulfate [Golgi] + 58147.6 prot_O88199 [cytoplasm] -> Chondroitin Sulfate E (GalNac4,6Dis-Glca), Precursor 5B [Golgi] + H+ [Golgi] + Adenosine 3,5-Bismonophosphate [Golgi] | several | - | Chst3 | -
Chondroitin 4-sulfotransferase, Golgi apparatus | Chondroitin Sulfate E (GalNac4,6Dis-Glca), Precursor 5B [Golgi] + 3'-Phosphoadenylyl Sulfate [Golgi] + 0.912804 prot_standard [cytoplasm] -> Chondroitin Sulfate E (GalNac4,6Dis-Glca) Proteoglycan [Golgi] + H+ [Golgi] + Adenosine 3,5-Bismonophosphate [Golgi] | several | - | - | -
Chondroitin 6-sulfotransferase, Golgi apparatus | Chondroitin Sulfate E (GalNac4,6Dis-Glca), Precursor 4 [Golgi] + 3'-Phosphoadenylyl Sulfate [Golgi] + 173.467 prot_Q9EP78 [cytoplasm] -> Chondroitin Sulfate E (GalNac4,6Dis-Glca), Precursor 5B [Golgi] + H+ [Golgi] + Adenosine 3,5-Bismonophosphate [Golgi] | several | - | Chst7 | -
Uridine diphosphoacetylgalactosamine-chondroitin acetylgalactosaminyltransferase II, Golgi | Chondroitin Sulfate E (GalNac4,6Dis-Glca), Precursor 3 [Golgi] + 245.341 prot_Q5DTK1 [cytoplasm] + Uridine-5'-Diphosphate-N-Acetyl-Alpha-D-Glucosamine [Golgi] -> Chondroitin Sulfate E (GalNac4,6Dis-Glca), Precursor 4 [Golgi] + H+ [Golgi] + Uridine Diphosphate [Golgi] | several | - | Chsy3 | -
Uridine diphosphoacetylgalactosamine-chondroitin acetylgalactosaminyltransferase II, Golgi | Chondroitin Sulfate E (GalNac4,6Dis-Glca), Precursor 3 [Golgi] + 50.6398 prot_Q8C1F4 [cytoplasm] + Uridine-5'-Diphosphate-N-Acetyl-Alpha-D-Glucosamine [Golgi] -> Chondroitin Sulfate E (GalNac4,6Dis-Glca), Precursor 4 [Golgi] + H+ [Golgi] + Uridine Diphosphate [Golgi] | several | - | Csgalnact2 | -
Uridine diphosphoacetylgalactosamine-chondroitin acetylgalactosaminyltransferase II, Golgi | Chondroitin Sulfate E (GalNac4,6Dis-Glca), Precursor 3 [Golgi] + 6.3631 prot_Q8BJQ9 [cytoplasm] + Uridine-5'-Diphosphate-N-Acetyl-Alpha-D-Glucosamine [Golgi] -> Chondroitin Sulfate E (GalNac4,6Dis-Glca), Precursor 4 [Golgi] + H+ [Golgi] + Uridine Diphosphate [Golgi] | several | - | Csgalnact1 | -
Chondroitin glucuronyltransferase II, Golgi apparatus | Chondroitin Sulfate E (GalNac4,6Dis-Glca), Precursor 2 [Golgi] + 26.8211 prot_D6RFA4 [cytoplasm] + 223.978 prot_Q6ZQ11 [cytoplasm] + Uridine-5'-Diphosphate-Glucuronate [Golgi] -> Chondroitin Sulfate E (GalNac4,6Dis-Glca), Precursor 3 [Golgi] + H+ [Golgi] + Uridine Diphosphate [Golgi] | several | - | Chpf and Chsy1 | -
Chondroitin glucuronyltransferase II, Golgi apparatus | Chondroitin Sulfate E (GalNac4,6Dis-Glca), Precursor 2 [Golgi] + 245.341 prot_Q5DTK1 [cytoplasm] + Uridine-5'-Diphosphate-Glucuronate [Golgi] -> Chondroitin Sulfate E (GalNac4,6Dis-Glca), Precursor 3 [Golgi] + H+ [Golgi] + Uridine Diphosphate [Golgi] | several | - | Chsy3 | -
Chondroitin 4-sulfotransferase, Golgi apparatus | Chondroitin Sulfate Precursor (GalNac-Glca-(Gal)2-Xyl-L-Ser (Protein)) [Golgi] + 2 3'-Phosphoadenylyl Sulfate [Golgi] + 0.163071 prot_B7ZMT9 [cytoplasm] -> Chondroitin Sulfate A (GalNac4S-Glca), B (Idoa2S-GalNac4S), And E (GalNac4,6Dis-Glca), Precursor 1 [Golgi] + 2 H+ [Golgi] + 2 Adenosine 3,5-Bismonophosphate [Golgi] | several | - | Chst11 | -
Chondroitin 4-sulfotransferase, Golgi apparatus | Chondroitin Sulfate Precursor (GalNac-Glca-(Gal)2-Xyl-L-Ser (Protein)) [Golgi] + 2 3'-Phosphoadenylyl Sulfate [Golgi] + 0.672163 prot_D3Z6E3 [cytoplasm] -> Chondroitin Sulfate A (GalNac4S-Glca), B (Idoa2S-GalNac4S), And E (GalNac4,6Dis-Glca), Precursor 1 [Golgi] + 2 H+ [Golgi] + 2 Adenosine 3,5-Bismonophosphate [Golgi] | several | - | Chst13 | -
Chondroitin 4-sulfotransferase, Golgi apparatus | Chondroitin Sulfate Precursor (GalNac-Glca-(Gal)2-Xyl-L-Ser (Protein)) [Golgi] + 2 3'-Phosphoadenylyl Sulfate [Golgi] + 2.42411 prot_D3YUY0 [cytoplasm] -> Chondroitin Sulfate A (GalNac4S-Glca), B (Idoa2S-GalNac4S), And E (GalNac4,6Dis-Glca), Precursor 1 [Golgi] + 2 H+ [Golgi] + 2 Adenosine 3,5-Bismonophosphate [Golgi] | several | - | Chst12 | -
Chondroitin 6-sulfotransferase, Golgi apparatus | Chondroitin Sulfate Precursor (GalNac-Glca-(Gal)2-Xyl-L-Ser (Protein)) [Golgi] + 2 3'-Phosphoadenylyl Sulfate [Golgi] + 58147.6 prot_O88199 [cytoplasm] -> Chondroitin Sulfate C (GalNac6S-Glca) And D (GlcNac6S-Glca2S), Precursor 1 [Golgi] + 2 H+ [Golgi] + 2 Adenosine 3,5-Bismonophosphate [Golgi] | several | - | Chst3 | -
Chondroitin glucuronyltransferase II, Golgi apparatus | Chondroitin Sulfate C (GalNac6S-Glca) And D (GlcNac6S-Glca2S), Precursor 1 [Golgi] + 29.6979 prot_A0A0G2JFI5 [cytoplasm] + Uridine-5'-Diphosphate-Glucuronate [Golgi] -> Chondroitin Sulfate C (GalNac6S-Glca), Precursor 2 [Golgi] + H+ [Golgi] + Uridine Diphosphate [Golgi] | several | - | Chpf2 | -
Uridine diphosphoacetylgalactosamine-chondroitin acetylgalactosaminyltransferase II, Golgi | Chondroitin Sulfate C (GalNac6S-Glca), Precursor 2 [Golgi] + 26.8211 prot_D6RFA4 [cytoplasm] + 223.978 prot_Q6ZQ11 [cytoplasm] + Uridine-5'-Diphosphate-N-Acetyl-Alpha-D-Glucosamine [Golgi] -> Chondroitin Sulfate C (GalNac6S-Glca), Precursor 3 [Golgi] + H+ [Golgi] + Uridine Diphosphate [Golgi] | several | - | Chpf and Chsy1 | -
Chondroitin 6-sulfotransferase, Golgi apparatus | Chondroitin Sulfate C (GalNac6S-Glca), Precursor 3 [Golgi] + 3'-Phosphoadenylyl Sulfate [Golgi] + 58147.6 prot_O88199 [cytoplasm] -> Chondroitin Sulfate C (GalNac6S-Glca) Proteoglycan [Golgi] + H+ [Golgi] + Adenosine 3,5-Bismonophosphate [Golgi] | several | - | Chst3 | -
Chondroitin 6-sulfotransferase, Golgi apparatus | Chondroitin Sulfate C (GalNac6S-Glca), Precursor 3 [Golgi] + 3'-Phosphoadenylyl Sulfate [Golgi] + 173.467 prot_Q9EP78 [cytoplasm] -> Chondroitin Sulfate C (GalNac6S-Glca) Proteoglycan [Golgi] + H+ [Golgi] + Adenosine 3,5-Bismonophosphate [Golgi] | several | - | Chst7 | -
Uridine diphosphoacetylgalactosamine-chondroitin acetylgalactosaminyltransferase II, Golgi | Chondroitin Sulfate C (GalNac6S-Glca), Precursor 2 [Golgi] + 245.341 prot_Q5DTK1 [cytoplasm] + Uridine-5'-Diphosphate-N-Acetyl-Alpha-D-Glucosamine [Golgi] -> Chondroitin Sulfate C (GalNac6S-Glca), Precursor 3 [Golgi] + H+ [Golgi] + Uridine Diphosphate [Golgi] | several | - | Chsy3 | -
Uridine diphosphoacetylgalactosamine-chondroitin acetylgalactosaminyltransferase II, Golgi | Chondroitin Sulfate C (GalNac6S-Glca), Precursor 2 [Golgi] + 217.118 prot_Q8C1F4 [cytoplasm] + Uridine-5'-Diphosphate-N-Acetyl-Alpha-D-Glucosamine [Golgi] -> Chondroitin Sulfate C (GalNac6S-Glca), Precursor 3 [Golgi] + H+ [Golgi] + Uridine Diphosphate [Golgi] | several | - | Csgalnact2 | -
Uridine diphosphoacetylgalactosamine-chondroitin acetylgalactosaminyltransferase II, Golgi | Chondroitin Sulfate C (GalNac6S-Glca), Precursor 2 [Golgi] + 211.517 prot_Q8BJQ9 [cytoplasm] + Uridine-5'-Diphosphate-N-Acetyl-Alpha-D-Glucosamine [Golgi] -> Chondroitin Sulfate C (GalNac6S-Glca), Precursor 3 [Golgi] + H+ [Golgi] + Uridine Diphosphate [Golgi] | several | - | Csgalnact1 | -
Chondroitin glucuronyltransferase II, Golgi apparatus | Chondroitin Sulfate C (GalNac6S-Glca) And D (GlcNac6S-Glca2S), Precursor 1 [Golgi] + 26.8211 prot_D6RFA4 [cytoplasm] + 223.978 prot_Q6ZQ11 [cytoplasm] + Uridine-5'-Diphosphate-Glucuronate [Golgi] -> Chondroitin Sulfate C (GalNac6S-Glca), Precursor 2 [Golgi] + H+ [Golgi] + Uridine Diphosphate [Golgi] | several | - | Chpf and Chsy1 | -
Chondroitin glucuronyltransferase II, Golgi apparatus | Chondroitin Sulfate C (GalNac6S-Glca) And D (GlcNac6S-Glca2S), Precursor 1 [Golgi] + 245.341 prot_Q5DTK1 [cytoplasm] + Uridine-5'-Diphosphate-Glucuronate [Golgi] -> Chondroitin Sulfate C (GalNac6S-Glca), Precursor 2 [Golgi] + H+ [Golgi] + Uridine Diphosphate [Golgi] | several | - | Chsy3 | -
Chondroitin 2-sulfotransferase, Golgi | Chondroitin Sulfate C (GalNac6S-Glca) And D (GlcNac6S-Glca2S), Precursor 1 [Golgi] + 3'-Phosphoadenylyl Sulfate [Golgi] + 0.806467 prot_Q3TRA2 [cytoplasm] -> Chondroitin Sulfate D (GlcNac6S-Glca2S) Precursor 2 [Golgi] + H+ [Golgi] + Adenosine 3,5-Bismonophosphate [Golgi] | several | - | Ust | -
Chondroitin glucuronyltransferase II, Golgi apparatus | Chondroitin Sulfate D (GlcNac6S-Glca2S) Precursor 2 [Golgi] + 29.6979 prot_A0A0G2JFI5 [cytoplasm] + Uridine-5'-Diphosphate-Glucuronate [Golgi] -> Chondroitin Sulfate D (GlcNac6S-Glca2S), Precursor 3 [Golgi] + H+ [Golgi] + Uridine Diphosphate [Golgi] | several | - | Chpf2 | -
Uridine diphosphoacetylgalactosamine-chondroitin acetylgalactosaminyltransferase II, Golgi | Chondroitin Sulfate D (GlcNac6S-Glca2S), Precursor 3 [Golgi] + 26.8211 prot_D6RFA4 [cytoplasm] + 223.978 prot_Q6ZQ11 [cytoplasm] + Uridine-5'-Diphosphate-N-Acetyl-Alpha-D-Glucosamine [Golgi] -> Chondroitin Sulfate D (GlcNac6S-Glca2S), Precursor 4 [Golgi] + H+ [Golgi] + Uridine Diphosphate [Golgi] | several | - | Chpf and Chsy1 | -
Chondroitin 6-sulfotransferase, Golgi apparatus | Chondroitin Sulfate D (GlcNac6S-Glca2S), Precursor 4 [Golgi] + 3'-Phosphoadenylyl Sulfate [Golgi] + 58147.6 prot_O88199 [cytoplasm] -> Chondroitin Sulfate D (GlcNac6S-Glca2S), Precursor 5 [Golgi] + H+ [Golgi] + Adenosine 3,5-Bismonophosphate [Golgi] | several | - | Chst3 | -
Chondroitin 2-sulfotransferase, Golgi | Chondroitin Sulfate D (GlcNac6S-Glca2S), Precursor 5 [Golgi] + 3'-Phosphoadenylyl Sulfate [Golgi] + 0.806467 prot_Q3TRA2 [cytoplasm] -> Chondroitin Sulfate D (GlcNac6S-Glca2S) Proteoglycan [Golgi] + H+ [Golgi] + Adenosine 3,5-Bismonophosphate [Golgi] | several | - | Ust | -
Chondroitin 6-sulfotransferase, Golgi apparatus | Chondroitin Sulfate D (GlcNac6S-Glca2S), Precursor 4 [Golgi] + 3'-Phosphoadenylyl Sulfate [Golgi] + 173.467 prot_Q9EP78 [cytoplasm] -> Chondroitin Sulfate D (GlcNac6S-Glca2S), Precursor 5 [Golgi] + H+ [Golgi] + Adenosine 3,5-Bismonophosphate [Golgi] | several | - | Chst7 | -
Uridine diphosphoacetylgalactosamine-chondroitin acetylgalactosaminyltransferase II, Golgi | Chondroitin Sulfate D (GlcNac6S-Glca2S), Precursor 3 [Golgi] + 245.341 prot_Q5DTK1 [cytoplasm] + Uridine-5'-Diphosphate-N-Acetyl-Alpha-D-Glucosamine [Golgi] -> Chondroitin Sulfate D (GlcNac6S-Glca2S), Precursor 4 [Golgi] + H+ [Golgi] + Uridine Diphosphate [Golgi] | several | - | Chsy3 | -
Uridine diphosphoacetylgalactosamine-chondroitin acetylgalactosaminyltransferase II, Golgi | Chondroitin Sulfate D (GlcNac6S-Glca2S), Precursor 3 [Golgi] + 217.118 prot_Q8C1F4 [cytoplasm] + Uridine-5'-Diphosphate-N-Acetyl-Alpha-D-Glucosamine [Golgi] -> Chondroitin Sulfate D (GlcNac6S-Glca2S), Precursor 4 [Golgi] + H+ [Golgi] + Uridine Diphosphate [Golgi] | several | - | Csgalnact2 | -
Uridine diphosphoacetylgalactosamine-chondroitin acetylgalactosaminyltransferase II, Golgi | Chondroitin Sulfate D (GlcNac6S-Glca2S), Precursor 3 [Golgi] + 211.517 prot_Q8BJQ9 [cytoplasm] + Uridine-5'-Diphosphate-N-Acetyl-Alpha-D-Glucosamine [Golgi] -> Chondroitin Sulfate D (GlcNac6S-Glca2S), Precursor 4 [Golgi] + H+ [Golgi] + Uridine Diphosphate [Golgi] | several | - | Csgalnact1 | -
Chondroitin glucuronyltransferase II, Golgi apparatus | Chondroitin Sulfate D (GlcNac6S-Glca2S) Precursor 2 [Golgi] + 26.8211 prot_D6RFA4 [cytoplasm] + 223.978 prot_Q6ZQ11 [cytoplasm] + Uridine-5'-Diphosphate-Glucuronate [Golgi] -> Chondroitin Sulfate D (GlcNac6S-Glca2S), Precursor 3 [Golgi] + H+ [Golgi] + Uridine Diphosphate [Golgi] | several | - | Chpf and Chsy1 | -
Chondroitin glucuronyltransferase II, Golgi apparatus | Chondroitin Sulfate D (GlcNac6S-Glca2S) Precursor 2 [Golgi] + 245.341 prot_Q5DTK1 [cytoplasm] + Uridine-5'-Diphosphate-Glucuronate [Golgi] -> Chondroitin Sulfate D (GlcNac6S-Glca2S), Precursor 3 [Golgi] + H+ [Golgi] + Uridine Diphosphate [Golgi] | several | - | Chsy3 | -
Chondroitin 4-sulfotransferase, Golgi apparatus | Chondroitin Sulfate C (GalNac6S-Glca) And D (GlcNac6S-Glca2S), Precursor 1 [Golgi] + 2 3'-Phosphoadenylyl Sulfate [Golgi] + 0.912804 prot_standard [cytoplasm] -> Chondroitin Sulfate E (GalNac4,6Dis-Glca), Precursor 2 [Golgi] + 2 H+ [Golgi] + 2 Adenosine 3,5-Bismonophosphate [Golgi] | several | - | - | -
Chondroitin 6-sulfotransferase, Golgi apparatus | Chondroitin Sulfate Precursor (GalNac-Glca-(Gal)2-Xyl-L-Ser (Protein)) [Golgi] + 2 3'-Phosphoadenylyl Sulfate [Golgi] + 173.467 prot_Q9EP78 [cytoplasm] -> Chondroitin Sulfate C (GalNac6S-Glca) And D (GlcNac6S-Glca2S), Precursor 1 [Golgi] + 2 H+ [Golgi] + 2 Adenosine 3,5-Bismonophosphate [Golgi] | several | - | Chst7 | -
UDPGal-chondroitin acetylgalactosaminyltransferase I, Golgi | Chondroitin Sulfate/Heparan Sulfate Linkage Region (Glca-(Gal)2-Xyl-L-Ser (Protein)) [Golgi] + 217.118 prot_Q8C1F4 [cytoplasm] + Uridine-5'-Diphosphate-N-Acetyl-D-Galactosamine [Golgi] -> Chondroitin Sulfate Precursor (GalNac-Glca-(Gal)2-Xyl-L-Ser (Protein)) [Golgi] + H+ [Golgi] + Uridine Diphosphate [Golgi] | several | - | Csgalnact2 | -
Alpha-N-acetylglucosaminyltransferase I, Golgi apparatus | Chondroitin Sulfate/Heparan Sulfate Linkage Region (Glca-(Gal)2-Xyl-L-Ser (Protein)) [Golgi] + 328.479 prot_Q3UUW7 [cytoplasm] + Uridine-5'-Diphosphate-N-Acetyl-Alpha-D-Glucosamine [Golgi] -> H+ [Golgi] + Heparan Sulfate, Precursor 1 [Golgi] + Uridine Diphosphate [Golgi] | several | - | Extl3 | -
Heparan glucuronyltransferase II | Heparan Sulfate, Precursor 1 [Golgi] + 0.145458 prot_D6RE56 [cytoplasm] + 0.639969 prot_Q8BUJ1 [cytoplasm] + Uridine-5'-Diphosphate-Glucuronate [Golgi] -> H+ [Golgi] + Heparan Sulfate, Precursor 2 [Golgi] + Uridine Diphosphate [Golgi] | several | - | Ext1 and Ext2 | -
Alpha-N-acetylglucosaminyltransferase II | Heparan Sulfate, Precursor 2 [Golgi] + 16.8715 prot_D6RE56 [cytoplasm] + 74.2292 prot_Q8BUJ1 [cytoplasm] + Uridine-5'-Diphosphate-N-Acetyl-Alpha-D-Glucosamine [Golgi] -> H+ [Golgi] + GlcNac-Glca-GlcNac-Glca-Gal-Gal-Xyl-L-Ser (Protein) [Golgi] + Uridine Diphosphate [Golgi] | several | - | Ext1 and Ext2 | -
Heparan glucuronyltransferase II | GlcNac-Glca-GlcNac-Glca-Gal-Gal-Xyl-L-Ser (Protein) [Golgi] + 0.145458 prot_D6RE56 [cytoplasm] + 0.639969 prot_Q8BUJ1 [cytoplasm] + Uridine-5'-Diphosphate-Glucuronate [Golgi] -> H+ [Golgi] + Glca-GlcNac-Glca-GlcNac-Glca-Gal-Gal-Xyl-L-Ser (Protein) [Golgi] + Uridine Diphosphate [Golgi] | several | - | Ext1 and Ext2 | -
Alpha-N-acetylglucosaminyltransferase II | Glca-GlcNac-Glca-GlcNac-Glca-Gal-Gal-Xyl-L-Ser (Protein) [Golgi] + 16.8715 prot_D6RE56 [cytoplasm] + 74.2292 prot_Q8BUJ1 [cytoplasm] + Uridine-5'-Diphosphate-N-Acetyl-Alpha-D-Glucosamine [Golgi] -> H+ [Golgi] + (GlcNac-Glca)2-GlcNac-Glca-Gal-Gal-Xyl-L-Ser (Protein) [Golgi] + Uridine Diphosphate [Golgi] | several | - | Ext1 and Ext2 | -
Heparan glucuronyltransferase II | (GlcNac-Glca)2-GlcNac-Glca-Gal-Gal-Xyl-L-Ser (Protein) [Golgi] + 0.145458 prot_D6RE56 [cytoplasm] + 0.639969 prot_Q8BUJ1 [cytoplasm] + Uridine-5'-Diphosphate-Glucuronate [Golgi] -> H+ [Golgi] + Glca-(GlcNac-Glca)2-GlcNac-Glca-Gal-Gal-Xyl-L-Ser (Protein) [Golgi] + Uridine Diphosphate [Golgi] | several | - | Ext1 and Ext2 | -
Alpha-N-acetylglucosaminyltransferase II | Glca-(GlcNac-Glca)2-GlcNac-Glca-Gal-Gal-Xyl-L-Ser (Protein) [Golgi] + 16.8715 prot_D6RE56 [cytoplasm] + 74.2292 prot_Q8BUJ1 [cytoplasm] + Uridine-5'-Diphosphate-N-Acetyl-Alpha-D-Glucosamine [Golgi] -> H+ [Golgi] + (GlcNac-Glca)3-GlcNac-Glca-Gal-Gal-Xyl-L-Ser (Protein) [Golgi] + Uridine Diphosphate [Golgi] | several | - | Ext1 and Ext2 | -
Heparan glucuronyltransferase II | (GlcNac-Glca)3-GlcNac-Glca-Gal-Gal-Xyl-L-Ser (Protein) [Golgi] + 0.145458 prot_D6RE56 [cytoplasm] + 0.639969 prot_Q8BUJ1 [cytoplasm] + Uridine-5'-Diphosphate-Glucuronate [Golgi] -> H+ [Golgi] + Glca-(GlcNac-Glca)3-GlcNac-Glca-Gal-Gal-Xyl-L-Ser (Protein) [Golgi] + Uridine Diphosphate [Golgi] | several | - | Ext1 and Ext2 | -
Alpha-N-acetylglucosaminyltransferase II | Glca-(GlcNac-Glca)3-GlcNac-Glca-Gal-Gal-Xyl-L-Ser (Protein) [Golgi] + 16.8715 prot_D6RE56 [cytoplasm] + 74.2292 prot_Q8BUJ1 [cytoplasm] + Uridine-5'-Diphosphate-N-Acetyl-Alpha-D-Glucosamine [Golgi] -> H+ [Golgi] + (GlcNac-Glca)4-GlcNac-Glca-Gal-Gal-Xyl-L-Ser (Protein) [Golgi] + Uridine Diphosphate [Golgi] | several | - | Ext1 and Ext2 | -
GlcNAc N-deacetylase / N-sulfotransferase | 4 H2O [Golgi] + (GlcNac-Glca)4-GlcNac-Glca-Gal-Gal-Xyl-L-Ser (Protein) [Golgi] + 4 3'-Phosphoadenylyl Sulfate [Golgi] + 8.86906 prot_Q9EQW8 [cytoplasm] -> 4 Acetate [Golgi] + 4 H+ [Golgi] + (Glcn2S-Glca)4-GlcNac-Glca-Gal-Gal-Xyl-L-Ser (Protein) [Golgi] + 4 Adenosine 3,5-Bismonophosphate [Golgi] | several | - | Ndst4 | -
Heparosan-N-sulfate-glucuronate 5-epimerase | (Glcn2S-Glca)4-GlcNac-Glca-Gal-Gal-Xyl-L-Ser (Protein) [Golgi] + 0.0314019 prot_Q9EPS3 [cytoplasm] -> (Glcn2S-Idoa-Glcn2S-Glca)2-GlcNac-Glca-Gal-Gal-Xyl-L-Ser (Protein) [Golgi] | several | - | Glce | -
Uronyl 2-sulfotransferase, Golgi | (Glcn2S-Idoa-Glcn2S-Glca)2-GlcNac-Glca-Gal-Gal-Xyl-L-Ser (Protein) [Golgi] + 2 3'-Phosphoadenylyl Sulfate [Golgi] + 0.0132133 prot_E0CYX6 [cytoplasm] -> 2 H+ [Golgi] + Glcn2S-Idoa-Glcn2S-Glca2S-Glcn2S-Idoa2S-Glcn2S-Glca-GlcNac-Glca-Gal-Gal-Xyl-L-Ser (Protein) [Golgi] + 2 Adenosine 3,5-Bismonophosphate [Golgi] | several | - | Hs2st1 | -
Heparan sulfate 6-sulfotransferase, Golgi apparatus | Glcn2S-Idoa-Glcn2S-Glca2S-Glcn2S-Idoa2S-Glcn2S-Glca-GlcNac-Glca-Gal-Gal-Xyl-L-Ser (Protein) [Golgi] + 3 3'-Phosphoadenylyl Sulfate [Golgi] + 3.26781 prot_Q149R8 [cytoplasm] -> 3 H+ [Golgi] + Glcn2S-Idoa-Glcn2,6Dis-Glca2S-Glcn2,6Dis-Idoa2S-Glcn2,6Dis-Glca-GlcNac-Glca-Gal-Gal-Xyl-L-Ser (Protein) [Golgi] + 3 Adenosine 3,5-Bismonophosphate [Golgi] | several | - | Hs6st3 | -
Heparin-glucosamine 3-O-sulfotransferase | Glcn2S-Idoa-Glcn2,6Dis-Glca2S-Glcn2,6Dis-Idoa2S-Glcn2,6Dis-Glca-GlcNac-Glca-Gal-Gal-Xyl-L-Ser (Protein) [Golgi] + 3'-Phosphoadenylyl Sulfate [Golgi] + 15.7757 prot_D3YZM3 [cytoplasm] -> H+ [Golgi] + Heparan Sulfate, Precursor 14 [Golgi] + Adenosine 3,5-Bismonophosphate [Golgi] | several | - | Hs3st1 | -
Heparin-glucosamine 3-O-sulfotransferase | Heparan Sulfate, Precursor 14 [Golgi] + 3'-Phosphoadenylyl Sulfate [Golgi] + 7.48495 prot_Q673U1 [cytoplasm] -> H+ [Golgi] + Heparan Sulfate, Precursor 15 [Golgi] + Adenosine 3,5-Bismonophosphate [Golgi] | several | - | Hs3st2 | -
Heparin-glucosamine 3-O-sulfotransferase | Heparan Sulfate, Precursor 15 [Golgi] + 3'-Phosphoadenylyl Sulfate [Golgi] + 1.74984 prot_D3YVV6 [cytoplasm] -> H+ [Golgi] + Heparan Sulfate Proteoglycan [Golgi] + Adenosine 3,5-Bismonophosphate [Golgi] | several | - | Hs3st4 | -
Heparin-glucosamine 3-O-sulfotransferase | Heparan Sulfate, Precursor 15 [Golgi] + 3'-Phosphoadenylyl Sulfate [Golgi] + 2.20751 prot_Q8BKN6 [cytoplasm] -> H+ [Golgi] + Heparan Sulfate Proteoglycan [Golgi] + Adenosine 3,5-Bismonophosphate [Golgi] | several | - | Hs3st3a1 | -
Heparin-glucosamine 3-O-sulfotransferase | Heparan Sulfate, Precursor 15 [Golgi] + 3'-Phosphoadenylyl Sulfate [Golgi] + 0.358495 prot_Q9QZS6 [cytoplasm] -> H+ [Golgi] + Heparan Sulfate Proteoglycan [Golgi] + Adenosine 3,5-Bismonophosphate [Golgi] | several | - | Hs3st3b1 | -
Heparin-glucosamine 3-O-sulfotransferase | Heparan Sulfate, Precursor 15 [Golgi] + 3'-Phosphoadenylyl Sulfate [Golgi] + 3.32663 prot_Q5GFD5 [cytoplasm] -> H+ [Golgi] + Heparan Sulfate Proteoglycan [Golgi] + Adenosine 3,5-Bismonophosphate [Golgi] | several | - | Hs3st6 | -
Heparin-glucosamine 3-O-sulfotransferase | Heparan Sulfate, Precursor 14 [Golgi] + 3'-Phosphoadenylyl Sulfate [Golgi] + 1.74984 prot_D3YVV6 [cytoplasm] -> H+ [Golgi] + Heparan Sulfate, Precursor 15 [Golgi] + Adenosine 3,5-Bismonophosphate [Golgi] | several | - | Hs3st4 | -
Heparin-glucosamine 3-O-sulfotransferase | Heparan Sulfate, Precursor 14 [Golgi] + 3'-Phosphoadenylyl Sulfate [Golgi] + 26.0653 prot_Q8BSL4 [cytoplasm] -> H+ [Golgi] + Heparan Sulfate, Precursor 15 [Golgi] + Adenosine 3,5-Bismonophosphate [Golgi] | several | - | Hs3st5 | -
Heparin-glucosamine 3-O-sulfotransferase | Glcn2S-Idoa-Glcn2,6Dis-Glca2S-Glcn2,6Dis-Idoa2S-Glcn2,6Dis-Glca-GlcNac-Glca-Gal-Gal-Xyl-L-Ser (Protein) [Golgi] + 3'-Phosphoadenylyl Sulfate [Golgi] + 1.74984 prot_D3YVV6 [cytoplasm] -> H+ [Golgi] + Heparan Sulfate, Precursor 14 [Golgi] + Adenosine 3,5-Bismonophosphate [Golgi] | several | - | Hs3st4 | -
Heparin-glucosamine 3-O-sulfotransferase | Glcn2S-Idoa-Glcn2,6Dis-Glca2S-Glcn2,6Dis-Idoa2S-Glcn2,6Dis-Glca-GlcNac-Glca-Gal-Gal-Xyl-L-Ser (Protein) [Golgi] + 3'-Phosphoadenylyl Sulfate [Golgi] + 26.0653 prot_Q8BSL4 [cytoplasm] -> H+ [Golgi] + Heparan Sulfate, Precursor 14 [Golgi] + Adenosine 3,5-Bismonophosphate [Golgi] | several | - | Hs3st5 | -
Heparan sulfate 6-sulfotransferase, Golgi apparatus | Glcn2S-Idoa-Glcn2S-Glca2S-Glcn2S-Idoa2S-Glcn2S-Glca-GlcNac-Glca-Gal-Gal-Xyl-L-Ser (Protein) [Golgi] + 3 3'-Phosphoadenylyl Sulfate [Golgi] + 0.184283 prot_Q9QYK5 [cytoplasm] -> 3 H+ [Golgi] + Glcn2S-Idoa-Glcn2,6Dis-Glca2S-Glcn2,6Dis-Idoa2S-Glcn2,6Dis-Glca-GlcNac-Glca-Gal-Gal-Xyl-L-Ser (Protein) [Golgi] + 3 Adenosine 3,5-Bismonophosphate [Golgi] | several | - | Hs6st1 | -
Heparan sulfate 6-sulfotransferase, Golgi apparatus | Glcn2S-Idoa-Glcn2S-Glca2S-Glcn2S-Idoa2S-Glcn2S-Glca-GlcNac-Glca-Gal-Gal-Xyl-L-Ser (Protein) [Golgi] + 3 3'-Phosphoadenylyl Sulfate [Golgi] + 3.2502 prot_Q80UW0 [cytoplasm] -> 3 H+ [Golgi] + Glcn2S-Idoa-Glcn2,6Dis-Glca2S-Glcn2,6Dis-Idoa2S-Glcn2,6Dis-Glca-GlcNac-Glca-Gal-Gal-Xyl-L-Ser (Protein) [Golgi] + 3 Adenosine 3,5-Bismonophosphate [Golgi] | several | - | Hs6st2 | -
GlcNAc N-deacetylase / N-sulfotransferase | 4 H2O [Golgi] + (GlcNac-Glca)4-GlcNac-Glca-Gal-Gal-Xyl-L-Ser (Protein) [Golgi] + 4 3'-Phosphoadenylyl Sulfate [Golgi] + 8.87532 prot_Q3UHN9 [cytoplasm] -> 4 Acetate [Golgi] + 4 H+ [Golgi] + (Glcn2S-Glca)4-GlcNac-Glca-Gal-Gal-Xyl-L-Ser (Protein) [Golgi] + 4 Adenosine 3,5-Bismonophosphate [Golgi] | several | - | Ndst1 | -
GlcNAc N-deacetylase / N-sulfotransferase | 4 H2O [Golgi] + (GlcNac-Glca)4-GlcNac-Glca-Gal-Gal-Xyl-L-Ser (Protein) [Golgi] + 4 3'-Phosphoadenylyl Sulfate [Golgi] + 8.90299 prot_Q9EQH7 [cytoplasm] -> 4 Acetate [Golgi] + 4 H+ [Golgi] + (Glcn2S-Glca)4-GlcNac-Glca-Gal-Gal-Xyl-L-Ser (Protein) [Golgi] + 4 Adenosine 3,5-Bismonophosphate [Golgi] | several | - | Ndst3 | -
GlcNAc N-deacetylase / N-sulfotransferase | 4 H2O [Golgi] + (GlcNac-Glca)4-GlcNac-Glca-Gal-Gal-Xyl-L-Ser (Protein) [Golgi] + 4 3'-Phosphoadenylyl Sulfate [Golgi] + 8.91726 prot_P52850 [cytoplasm] -> 4 Acetate [Golgi] + 4 H+ [Golgi] + (Glcn2S-Glca)4-GlcNac-Glca-Gal-Gal-Xyl-L-Ser (Protein) [Golgi] + 4 Adenosine 3,5-Bismonophosphate [Golgi] | several | - | Ndst2 | -
Alpha-N-acetylglucosaminyltransferase II | Glca-(GlcNac-Glca)3-GlcNac-Glca-Gal-Gal-Xyl-L-Ser (Protein) [Golgi] + 328.479 prot_Q3UUW7 [cytoplasm] + Uridine-5'-Diphosphate-N-Acetyl-Alpha-D-Glucosamine [Golgi] -> H+ [Golgi] + (GlcNac-Glca)4-GlcNac-Glca-Gal-Gal-Xyl-L-Ser (Protein) [Golgi] + Uridine Diphosphate [Golgi] | several | - | Extl3 | -
Alpha-N-acetylglucosaminyltransferase II | Glca-(GlcNac-Glca)3-GlcNac-Glca-Gal-Gal-Xyl-L-Ser (Protein) [Golgi] + 256.976 prot_Q0VAW4 [cytoplasm] + Uridine-5'-Diphosphate-N-Acetyl-Alpha-D-Glucosamine [Golgi] -> H+ [Golgi] + (GlcNac-Glca)4-GlcNac-Glca-Gal-Gal-Xyl-L-Ser (Protein) [Golgi] + Uridine Diphosphate [Golgi] | several | - | Extl1 | -
Alpha-N-acetylglucosaminyltransferase II | Glca-(GlcNac-Glca)2-GlcNac-Glca-Gal-Gal-Xyl-L-Ser (Protein) [Golgi] + 328.479 prot_Q3UUW7 [cytoplasm] + Uridine-5'-Diphosphate-N-Acetyl-Alpha-D-Glucosamine [Golgi] -> H+ [Golgi] + (GlcNac-Glca)3-GlcNac-Glca-Gal-Gal-Xyl-L-Ser (Protein) [Golgi] + Uridine Diphosphate [Golgi] | several | - | Extl3 | -
Alpha-N-acetylglucosaminyltransferase II | Glca-(GlcNac-Glca)2-GlcNac-Glca-Gal-Gal-Xyl-L-Ser (Protein) [Golgi] + 256.976 prot_Q0VAW4 [cytoplasm] + Uridine-5'-Diphosphate-N-Acetyl-Alpha-D-Glucosamine [Golgi] -> H+ [Golgi] + (GlcNac-Glca)3-GlcNac-Glca-Gal-Gal-Xyl-L-Ser (Protein) [Golgi] + Uridine Diphosphate [Golgi] | several | - | Extl1 | -
Alpha-N-acetylglucosaminyltransferase II | Glca-GlcNac-Glca-GlcNac-Glca-Gal-Gal-Xyl-L-Ser (Protein) [Golgi] + 328.479 prot_Q3UUW7 [cytoplasm] + Uridine-5'-Diphosphate-N-Acetyl-Alpha-D-Glucosamine [Golgi] -> H+ [Golgi] + (GlcNac-Glca)2-GlcNac-Glca-Gal-Gal-Xyl-L-Ser (Protein) [Golgi] + Uridine Diphosphate [Golgi] | several | - | Extl3 | -
Alpha-N-acetylglucosaminyltransferase II | Glca-GlcNac-Glca-GlcNac-Glca-Gal-Gal-Xyl-L-Ser (Protein) [Golgi] + 256.976 prot_Q0VAW4 [cytoplasm] + Uridine-5'-Diphosphate-N-Acetyl-Alpha-D-Glucosamine [Golgi] -> H+ [Golgi] + (GlcNac-Glca)2-GlcNac-Glca-Gal-Gal-Xyl-L-Ser (Protein) [Golgi] + Uridine Diphosphate [Golgi] | several | - | Extl1 | -
Alpha-N-acetylglucosaminyltransferase II | Heparan Sulfate, Precursor 2 [Golgi] + 328.479 prot_Q3UUW7 [cytoplasm] + Uridine-5'-Diphosphate-N-Acetyl-Alpha-D-Glucosamine [Golgi] -> H+ [Golgi] + GlcNac-Glca-GlcNac-Glca-Gal-Gal-Xyl-L-Ser (Protein) [Golgi] + Uridine Diphosphate [Golgi] | several | - | Extl3 | -
Alpha-N-acetylglucosaminyltransferase II | Heparan Sulfate, Precursor 2 [Golgi] + 256.976 prot_Q0VAW4 [cytoplasm] + Uridine-5'-Diphosphate-N-Acetyl-Alpha-D-Glucosamine [Golgi] -> H+ [Golgi] + GlcNac-Glca-GlcNac-Glca-Gal-Gal-Xyl-L-Ser (Protein) [Golgi] + Uridine Diphosphate [Golgi] | several | - | Extl1 | -
Alpha-N-acetylglucosaminyltransferase I, Golgi apparatus | Chondroitin Sulfate/Heparan Sulfate Linkage Region (Glca-(Gal)2-Xyl-L-Ser (Protein)) [Golgi] + 129.323 prot_K0J1C6 [cytoplasm] + Uridine-5'-Diphosphate-N-Acetyl-Alpha-D-Glucosamine [Golgi] -> H+ [Golgi] + Heparan Sulfate, Precursor 1 [Golgi] + Uridine Diphosphate [Golgi] | several | - | Extl2 | -
UDP-D-glucuronate:galactosylgalactosylxylose glucuronosyltransferase, Golgi apparatus | (Gal)2-Xyl-L-Ser (Protein) [Golgi] + 1.5766 prot_D3YY32 [cytoplasm] + Uridine-5'-Diphosphate-Glucuronate [Golgi] -> Chondroitin Sulfate/Heparan Sulfate Linkage Region (Glca-(Gal)2-Xyl-L-Ser (Protein)) [Golgi] + H+ [Golgi] + Uridine Diphosphate [Golgi] | several | - | B3gat2 | -
UDP-D-glucuronate:galactosylgalactosylxylose glucuronosyltransferase, Golgi apparatus | (Gal)2-Xyl-L-Ser (Protein) [Golgi] + 3.31268 prot_A0A494B978 [cytoplasm] + Uridine-5'-Diphosphate-Glucuronate [Golgi] -> Chondroitin Sulfate/Heparan Sulfate Linkage Region (Glca-(Gal)2-Xyl-L-Ser (Protein)) [Golgi] + H+ [Golgi] + Uridine Diphosphate [Golgi] | several | - | B3gat3 | -
UDP-xylose:protein xylosyltransferase, endoplasmic reticulum | Protein-Linked Serine Residue (Glycosaminoglycan Attachment Site) [endoplasmic_reticulum] + 820.577 prot_F8VPK6 [cytoplasm] + Uridine-5'-Diphosphate-Alpha-D-Xylose [endoplasmic_reticulum] -> H+ [endoplasmic_reticulum] + Uridine Diphosphate [endoplasmic_reticulum] + Xyl-L-Ser (Protein) [endoplasmic_reticulum] | several | - | Xylt1 | -
UDP-xylose:protein xylosyltransferase, endoplasmic reticulum | Protein-Linked Serine Residue (Glycosaminoglycan Attachment Site) [endoplasmic_reticulum] + 740.825 prot_Q9EPL0 [cytoplasm] + Uridine-5'-Diphosphate-Alpha-D-Xylose [endoplasmic_reticulum] -> H+ [endoplasmic_reticulum] + Uridine Diphosphate [endoplasmic_reticulum] + Xyl-L-Ser (Protein) [endoplasmic_reticulum] | several | - | Xylt2 | -